blankName (saracardoso/Metabolic_Models): Glycine, serine and threonine metabolism
Organism: Homo sapiens
63 reactions and 50 genes.

- ATP + glycerate → 3-phospho-D-glycerate + ADP + H+ in the cytosol. MAR00457 (EC 2.7.1.31), encoded by GLYCTK. PMID 16753811, 216417, 2537226, 6252205.
- 3-phospho-D-glycerate + NAD+ ⇌ 3-phosphonooxypyruvate + H+ + NADH in the cytosol. MAR03839 (EC 1.1.1.95), encoded by PHGDH or UBAC2. PMID 14645240.
- 3-phosphonooxypyruvate + glutamate ⇌ 3-phosphoserine + AKG in the cytosol. MAR03841 (EC 2.6.1.52), encoded by PSAT1. PMID 12633500, 6089514.
- 3-phosphoserine + H2O → Pi + serine in the cytosol. MAR03843 (EC 3.1.3.3), encoded by VPS29 or PSPH. PMID 4307821. Closed in the default model.
- serine + THF ⇌ 5,10-methylene-THF + glycine + H2O in the cytosol. MAR03845 (EC 2.1.2.1), encoded by SHMT1. PMID 10762066, 6821365, 8505317.
- glycine + SAM → H+ + SAH + sarcosine in the cytosol. MAR03901 (EC 2.1.1.20), encoded by GNMT. PMID 9597750. Closed in the default model.
- formaldehyde + H+ + NADPH + sarcosine → dimethylglycine + H2O + NADP+ in the cytosol. MAR04700 (EC 1.5.8.4), encoded by PDPR or DMGDH. Closed in the default model.
- arginine + glycine → guanidinoacetate + ornithine in the cytosol. MAR04582 (EC 2.1.4.1), encoded by GATM. PMID 15465786, 9148748. Closed in the default model.
- glycine + hexanoyl-CoA → CoA + H+ + Hexanoyl-Glycine in the cytosol. Formation of Hexanoyl-Glycine (EC 2.3.1.13), encoded by GLYAT. PMID 500826, 8283379, 22133302, 8725270. Closed in the default model.
- glycine + Suberyl Coenzyme A → CoA + H+ + Suberyl-Glycine in the cytosol. Formation of Suberyl-Glycine (EC 2.3.1.13), encoded by GLYAT. PMID 2775902, 947635. Closed in the default model.
- serine → H+ + NH3 + pyruvate in the cytosol. MAR03883 (EC 4.3.1.17, 4.3.1.19), encoded by SDS or SDSL or SRR. PMID 4433562. Closed in the default model.
- pyruvate + serine → alanine + hydroxypyruvate in the cytosol. MAR04198 (EC 2.6.1.51), encoded by AGXT. PMID 10347152, 6469715.
- serine → dehydroalanine + H2O in the cytosol. MAR04200 (EC 4.3.1.17, 4.3.1.19), encoded by SDS or SDSL or SRR. PMID 4433562.
- dehydroalanine + H2O → H+ + NH3 + pyruvate in the cytosol. MAR03974 (EC 4.3.1.17, 4.3.1.19), encoded by SDS or SDSL or SRR. PMID 15618015, 4156834. Closed in the default model.
- ATP + glycerate → 3-phospho-D-glycerate + ADP + H+ in the mitochondria. MAR00460 (EC 2.7.1.31), encoded by GLYCTK. PMID 16753811, 216417, 2537226, 6252205.
- CoA + H+ + isobutyrylglycine → glycine + isobutyryl-CoA in the mitochondria. MAR03750 (EC 2.3.1.13), encoded by GLYAT or GLYATL2 or GLYATL1. PMID 3707752. Closed in the default model.
- CoA + H+ + isovalerylglycine ⇌ glycine + isovaleryl-CoA in the mitochondria. MAR03771 (EC 2.3.1.13), encoded by GLYAT or GLYATL2 or GLYATL1. PMID 3707752.
- 2-methylbutyryl-CoA + glycine ⇌ 2-methylbutyrylglycine + CoA + H+ in the mitochondria. MAR03782 (EC 2.3.1.13), encoded by GLYAT or GLYATL2 or GLYATL1. PMID 3707752.
- CoA + L-2-amino-3-oxobutanoic acid ⇌ acetyl-CoA + glycine in the mitochondria. MAR03847 (EC 2.3.1.29), encoded by GCAT.
- acetyl-CoA + glycine → CoA + H+ + Acetyl-Glycine in the mitochondria. Acetylation of Glycine, no gene assigned. PMID 24816252.
- acetyl-CoA + threonine → CoA + H+ + Acetyl-Threonine in the mitochondria. Acetylation of Threonine, no gene assigned. PMID 24816252. Closed in the default model.
- acetyl-CoA + homoserine → CoA + H+ + Acetylhomoserine in the mitochondria. Acetylation of Homoserine, no gene assigned. PMID 24816252. Closed in the default model.
- glycine + H+ + succinyl-CoA → 5-aminolevulinate + CO2 + CoA in the mitochondria. MAR04742 (EC 2.3.1.37), encoded by ALAS1 or ALAS2 or CPNE7. PMID 7592562. Closed in the default model.
- 5,10-methylene-THF + glycine + H2O ⇌ serine + THF in the mitochondria. MAR04792 (EC 2.1.2.1), encoded by SHMT2. PMID 10762066, 6821365, 8505317.
- S-aminomethyldihydrolipoamide + THF → 5,10-methylene-THF + dihydrolipoamide + H+ + NH3 in the mitochondria. MAR08434 (EC 1.8.1.4, 2.1.2.10), encoded by DLD and GCSH and AMT and GLDC.
- H+ + lipoamide + NADH ⇌ dihydrolipoamide + NAD+ in the mitochondria. MAR06409 (EC 1.8.1.4, 2.1.2.10), encoded by DLD and GCSH and AMT and GLDC. PMID 2643922.
- S-aminomethyldihydrolipoylprotein + THF → 5,10-methylene-THF + dihydrolipoylprotein + H+ + NH3 in the mitochondria. MAR08436 (EC 1.8.1.4, 2.1.2.10), encoded by DLD and GCSH and AMT and GLDC.
- H+ + lipoylprotein + NADH ⇌ dihydrolipoylprotein + NAD+ in the mitochondria. MAR08437 (EC 1.8.1.4, 2.1.2.10), encoded by DLD and GCSH and AMT and GLDC.
- glycine + H+ + lipoamide → CO2 + S-aminomethyldihydrolipoamide in the mitochondria. MAR08433 (EC 1.8.1.4, 2.1.2.10), encoded by DLD and GCSH and AMT and GLDC.
- glycine + H+ + lipoylprotein → CO2 + S-aminomethyldihydrolipoylprotein in the mitochondria. MAR08435 (EC 1.4.4.2), encoded by DLD and GCSH and AMT and GLDC.
- glycine + propanoyl-CoA → CoA + H+ + Propionyl-Glycine in the mitochondria. Formation of Propionyl-Glycine (EC 2.3.1.13), encoded by GLYAT. Closed in the default model.
- glycine + tiglyl-CoA → CoA + H+ + Tiglyl Glycine in the mitochondria. Formation of Tiglylglycine (EC 2.3.1.13), encoded by GLYAT. Closed in the default model.
- 3-methylcrotonyl-CoA + FADH2 ⇌ FAD + isovaleryl-CoA in the mitochondria. MAR03770 (EC 1.3.8.5), encoded by ACADSB.
- FADH2 + methacrylyl-CoA ⇌ FAD + isobutyryl-CoA in the mitochondria. MAR03752 (EC 1.3.8.5), encoded by ACADSB.
- 3-methylcrotonoylglycine + CoA + H+ → 3-methylcrotonyl-CoA + glycine in the mitochondria. MAR03772 (EC 2.3.1.13), encoded by GLYAT or GLYATL2 or GLYATL1. PMID 657530, 11406611. Closed in the default model.
- 2-methylbutyryl-CoA + FAD ⇌ FADH2 + tiglyl-CoA in the mitochondria. MAR03784 (EC 1.3.8.5), encoded by ACADSB.
- H2O + O2 + sarcosine → formaldehyde + glycine + H2O2 in the peroxisome. MAR03849 (EC 1.5.3.1, 1.5.99.1), encoded by SARDH or PIPOX. Closed in the default model.
- glycine + H2O + O2 → glyoxalate + H+ + H2O2 + NH3 in the peroxisome. MAR04789 (EC 1.4.3.3), encoded by DAO. Closed in the default model.
- alanine + glyoxalate → glycine + pyruvate in the peroxisome. MAR04791 (EC 2.6.1.44), encoded by AGXT.
- pyruvate + serine → alanine + hydroxypyruvate in the peroxisome. MAR04467 (EC 2.6.1.51), encoded by AGXT. Closed in the default model.
- aminoacetone + H2O + O2 → H+ + H2O2 + methylglyoxal + NH3 in the cytosol. MAR03852 (EC 1.4.3.21), encoded by AOC3. Closed in the default model.
- H+ + methylglyoxal + NADH → D-lactaldehyde + NAD+ in the cytosol. MAR03856 (EC 1.1.1.79, 1.1.1.81), encoded by GRHPR.
- H+ + L-2-amino-3-oxobutanoic acid → aminoacetone + CO2 in the mitochondria. MAR03860, no gene assigned.
- 2-amino-3-oxoadipate + CoA → glycine + succinyl-CoA in the mitochondria. MAR03939 (EC 2.3.1.37), encoded by ALAS1 or ALAS2 or CPNE7. PMID 7592562. Closed in the default model.
- H2O + N-acetyl-L-alanine → acetate + alanine in the cytosol. MAR04199 (EC 3.5.1.14), encoded by ABHD14A-ACY1 or ACY1. PMID 9518469. Closed in the default model.
- ATP + creatine ⇌ ADP + creatine-phosphate + H+ in the cytosol. MAR04584 (EC 2.7.3.2), encoded by CKM or CKMT2 or CKB or CKMT1A or CKMT1B.
- choline + NAD+ → betaine_aldehyde + H+ + NADH in the cytosol. MAR04696 (EC 1.1.99.1), encoded by CHDH.
- betaine_aldehyde + H2O + NAD+ → betaine + 2 H+ + NADH in the cytosol. MAR04697 (EC 1.2.1.8), encoded by ALDH7A1. PMID 10505788, 7646513. Closed in the default model.
- betaine + homocysteine → dimethylglycine + methionine in the cytosol. MAR04699 (EC 2.1.1.5), encoded by BHMT2 or BHMT. Closed in the default model.
- betaine_aldehyde + H2O + NADP+ → betaine + 2 H+ + NADPH in the cytosol. MAR04698 (EC 1.2.1.8), encoded by ALDH7A1. PMID 10505788, 7646513.
- alanine + glyoxalate → glycine + pyruvate in the mitochondria. MAR04788 (EC 2.6.1.44), encoded by AGXT2 or AGXT. Closed in the default model.
- dimethylglycine + FAD + H2O → FADH2 + formaldehyde + sarcosine in the mitochondria. MAR08439 (EC 1.5.8.4), encoded by DMGDH. Closed in the default model.
- choline + FAD → betaine_aldehyde + FADH2 in the mitochondria. MAR08441 (EC 1.1.99.1), encoded by CHDH. Closed in the default model.
- betaine_aldehyde + H2O + NAD+ → betaine + 2 H+ + NADH in the mitochondria. MAR08440 (EC 1.2.1.8), encoded by ALDH7A1. Closed in the default model.
- ATP + homoserine → ADP + H+ + O-phospho-L-homoserine in the cytosol. MAR09718 (EC 2.7.1.39), no gene assigned.
- H2O + O-phospho-L-homoserine → Pi + threonine in the cytosol. MAR09486 (EC 4.2.3.1), encoded by THNSL1.
- threonine → acetaldehyde + glycine in the cytosol. MAR04284, no gene assigned. Closed in the default model.
- threonine → 2-oxobutyrate + H+ + NH3 in the cytosol. MAR04348 (EC 4.3.1.19), encoded by SDS or SDSL. Closed in the default model.
- 2-oxobutyrate + CoA + NAD+ → CO2 + NADH + propanoyl-CoA in the cytosol. MAR08442 (EC 1.2.7.2), no gene assigned. Closed in the default model.
- 6 ATP + 6 glutamate + THF → 6 ADP + 6 H+ + 6 Pi + THF-hexaglutamate in the cytosol. MAR05392 (EC 6.3.2.17), encoded by FPGS. PMID 16859665, 2645826, 2695555, 7027025, 7142207.
- 6 H2O + THF-hexaglutamate → 6 glutamate + THF in the cytosol. MAR05393 (EC 3.4.19.9), encoded by GGH. PMID 12909365, 16859665.
- glyoxalate + H+ + NADPH ⇌ glycolate + NADP+ in the cytosol. MAR07702 (EC 1.1.1.79, 1.1.1.81), encoded by GRHPR.
- glycolate + O2 → glyoxalate + H2O2 in the cytosol. MAR07703 (EC 1.1.3.15), encoded by HAO1 or HAO2. Closed in the default model.

Genes: GLYCTK, GLYAT, GLYATL2, GLYATL1, ACADSB, PHGDH, UBAC2, PSAT1, VPS29, PSPH, SHMT1, GCAT, SARDH, PIPOX, AOC3, GRHPR, SDS, SDSL, SRR, GNMT, ALAS1, ALAS2, CPNE7, AGXT, ABHD14A-ACY1, ACY1, GATM, CKM, CKMT2, CKB, CKMT1A, CKMT1B, CHDH, ALDH7A1, BHMT2, BHMT, PDPR, DMGDH, AGXT2, DAO, SHMT2, FPGS, GGH, DLD, GCSH, AMT, GLDC, HAO1, HAO2, THNSL1